[2Fe-2S] iron-sulfur cluster biosynthesis in an organism or community that the file does not name
Subsystem of bin_010 (David-Lee86/min-com-choc), a genome-scale metabolic model of an organism or community that the file does not name. It holds 10 reactions and 4 genes.

- L-cysteine + a [cysteine desulfurase]-S-sulfanyl-[disordered-form scaffold protein] complex → L-alanine + an S-sulfanyl-[cysteine desulfurase]-S-sulfanyl-[disordered-form scaffold protein] complex in the cytosol. RXN-14385, encoded by (bin_010_contig14_178462_178845_+) or (bin_010_contig34_116436_117623_+) or (bin_010_contig14_178855_180066_+) or (bin_010_contig14_177698_178444_+).
- an S-sulfanyl-[cysteine desulfurase]-S-sulfanyl-[disordered-form scaffold protein] complex → a [cysteine desulfurase]-(S-sulfanyl)2-[disordered-form scaffold protein] complex in the cytosol. RXN-14386, no gene assigned.
- a [cysteine desulfurase]-(S-sulfanyl)2-[disordered-form scaffold protein] complex + 2 Fe3+ → a [cysteine desulfurase]-[scaffold protein-(2Fe-2S)] complex in the cytosol. RXN-14387, no gene assigned.
- a [cysteine desulfurase]-[scaffold protein-(2Fe-2S)] complex + an [Fe-S cluster biosynthesis co-chaperone] → a [co-chaperone]-[scaffold protein-(2Fe-2S)] complex + an [L-cysteine desulfurase] in the cytosol. RXN-14388, no gene assigned.
- a [co-chaperone]-[scaffold protein-(2Fe-2S)] complex + an [Fe-S cluster biosynthesis chaperone]-ATP → a [chaperone-ATP]-[co-chaperone]-[scaffold protein-(2Fe-2S)] complex in the cytosol. RXN-14389, no gene assigned.
- a [chaperone-ATP]-[co-chaperone]-[scaffold protein-(2Fe-2S)] complex + an apo-iron-sulfur protein → a [chaperone-ADP]-[disordered-form scaffold protein] complex + an [Fe-S cluster biosynthesis co-chaperone] + an [2Fe-2S] cluster protein + phosphate in the cytosol. RXN-14390, no gene assigned.
- a [chaperone-ADP]-[disordered-form scaffold protein] complex + ATP → an [Fe-S cluster biosynthesis chaperone]-ATP + a [disordered-form [Fe-S] cluster scaffold protein] + ADP in the cytosol. RXN-14391, no gene assigned.
- an S-sulfanyl-[L-cysteine desulfurase] + a [disordered-form [Fe-S] cluster scaffold protein] → an S-sulfanyl-[cysteine desulfurase]-[disordered-form scaffold protein] complex in the cytosol. RXN-14381, no gene assigned.
- an S-sulfanyl-[cysteine desulfurase]-[disordered-form scaffold protein] complex → a [cysteine desulfurase]-S-sulfanyl-[disordered-form scaffold protein] complex in the cytosol. RXN-14384, no gene assigned.
- L-cysteine + an [L-cysteine desulfurase] → L-alanine + an S-sulfanyl-[L-cysteine desulfurase] in the cytosol. IscS, encoded by (bin_010_contig14_178855_180066_+) or (bin_010_contig34_116436_117623_+) or (bin_010_contig14_178462_178845_+) or (bin_010_contig14_177698_178444_+).